Inositol phosphate metabolism in Bacillus thuringiensis serovar thuringiensis str IS5056
Subsystem of AGORA2 Bacillus thuringiensis serovar thuringiensis str IS5056, a genome-scale metabolic model of Bacillus thuringiensis serovar thuringiensis str IS5056, version 2.01. It holds 3 reactions and 1 gene.

1. Myo-Inositol 1-Phosphatase, EC 3.1.3.25
   Water + 1D-myo-inositol 1-phosphate(2-) => myo-inositol + hydrogenphosphate  (cytosol)
   Genes: H175_RS19980

2. Myo-Inositol 3-Phosphatase, EC 3.1.3.25
   Water + 1D-myo-inositol 3-phosphate(2-) => myo-inositol + hydrogenphosphate  (cytosol)
   Genes: H175_RS19980

3. Myo-Inositol 4-Phosphatase, EC 3.1.3.25
   Water + 1D-myo-inositol 4-phosphate(2-) => myo-inositol + hydrogenphosphate  (cytosol)
   Genes: H175_RS19980